metaCycRxns (SysBioChalmers/RAVEN): acridone alkaloid biosynthesis
Organism: an organism or community that the file does not name
4 reactions.

1. Chorismate pyruvate-lyase (amino-accepting) (ANTHRANSYN-RXN), EC 4.1.3.27
   Chorismate + L-Glutamine ⇌ Anthranilate + L-Glutamate + H+ + Pyruvate

2. S-Adenosyl-L-methionine:anthranilate N-methyltransferase (ANTHRANILATE-N-METHYLTRANSFERASE-RXN), EC 2.1.1.111
   Anthranilate + S-Adenosyl-L-methionine → S-Adenosyl-homocysteine + N-Methylanthranilate + H+

3. N-Methylanthranilate:CoA ligase (AMP-forming) (RXN-9504)
   ATP + CoA + N-Methylanthranilate → AMP + N-Methylanthraniloyl-CoA + PPi

4. acridone synthase (2.3.1.159-RXN), EC 2.3.1.159
   3 Malonyl-CoA + N-Methylanthraniloyl-CoA → 1,3-Dihydroxy-N-methylacridone + 3 CO2 + 4 CoA